A KEGG organism pathway
Organism: Cervus canadensis (wapiti) (Eukaryotes > Animals > Mammals > Artiodactyla)
Projected from a reference pathway through KEGG orthologs, so not all of it need apply to this organism.

## Reactions
* Sulfate => Adenylyl sulfate. ATP + Sulfate <=> Diphosphate + Adenylyl sulfate (R00529, EC 2.7.7.4). Catalysed by 3'-phosphoadenosine 5'-phosphosulfate synthase: PAPSS1 (122422081), PAPSS2 (122446194).
* Adenylyl sulfate => 3'-Phosphoadenylyl sulfate. ATP + Adenylyl sulfate <=> ADP + 3'-Phosphoadenylyl sulfate (R00509, EC 2.7.1.25). Catalysed by 3'-phosphoadenosine 5'-phosphosulfate synthase: PAPSS1, PAPSS2.

The pathway described above: Sulfur cycle - Cervus canadensis (wapiti)
KEGG pathway ccad01320
Class: Pathway map
